KBase model GCF_000183425.1, a genome-scale metabolic model of Marivirga tractuosa DSM 4126: subsystems with one or two reactions
The model file names no subsystems; reactions are grouped by the subsystem or pathway that their identifiers have in BiGG, VMH, KEGG or MetaCyc, so a group may be only a fragment of its pathway.

- NADP + (S)-3-Hydroxybutyryl-CoA <-> NADPH + H+ + Acetoacetyl-CoA in the cytosol. (S)-3-Hydroxybutanoyl-CoA:NADP+ oxidoreductase (EC 1.1.1.157), encoded by FTRAC_RS11160 and FTRAC_RS02800.
Subsystem: Benzoate degradation

- H2O + ATP + GTP + Sulfate <-> Phosphate + PPi + GDP + H+ + APS in the cytosol. Sulfate adenyltransferase, encoded by FTRAC_RS12180 and FTRAC_RS12170.
- H2S2O3 + O-Acetyl-L-serine + trdrd -> Acetate + H+ + Sulfite + L-Cysteine + trdox in the cytosol. O3-acetyl-L-serine:thiosulfate 2-amino-2-carboxyethyltransferase (reducing, L-cysteine-forming) (EC 2.5.1.47, 2.5.1.49), encoded by FTRAC_RS00210.
Subsystem: Cysteine Metabolism

- D-Arabinose5-phosphate <-> D-Ribulose5-phosphate in the cytosol. D-arabinose-5-phosphate aldose-ketose-isomerase (EC 5.3.1.13), encoded by FTRAC_RS03695.
Subsystem: superpathway of (Kdo)2-lipid A biosynthesis

- H2O + PPi -> 2 Phosphate + H+ in the cytosol. diphosphate phosphohydrolase (EC 3.6.1.1), encoded by FTRAC_RS14000.
Subsystem: (aminomethyl)phosphonate degradation

- L-Serine + Homocysteine <-> H2O + Cystathionine in the cytosol. L-Serine hydro-lyase (adding homocysteine) (EC 4.2.1.22), encoded by FTRAC_RS04025.
Subsystem: Methionine Metabolism

- H2O [cytosol] -> H2O [extracellular space]. H2Ot5, no gene assigned.
- L-Glutamate [extracellular space] + H+ [extracellular space] <-> L-Glutamate [cytosol] + H+ [cytosol]. GLUt2, encoded by FTRAC_RS14840 and FTRAC_RS10380.
Subsystem: Transport, Vacuolar

- H2O + Inositol 1-phosphate -> Phosphate + L-Inositol in the cytosol. 1D-myo-Inositol 1-phosphate phosphohydrolase (EC 3.1.3.25), encoded by FTRAC_RS10025.
- H2O + Inositol 4-phosphate -> Phosphate + L-Inositol in the cytosol. 1D-myo-Inositol 4-phosphate phosphohydrolase (EC 3.1.3.25), encoded by FTRAC_RS10025.
Subsystem: Inositol phosphate metabolism

- S-Dihydroorotate + Menaquinone 8 -> Orotate + Menaquinol 8 in the cytosol. dihydroorotic acid (menaquinone-8) (EC 1.3.3.1), encoded by FTRAC_RS07430.
Subsystem: Purine and Pyrimidine Biosynthesis

- L-Glutamate + L-3-Cyanoalanine <-> H2O + gamma-Glutamyl-beta-cyanoalanine in the cytosol. (5-Glutamyl)-peptide:amino-acid 5-glutamyltransferase (EC 2.3.2.2), encoded by FTRAC_RS06670.
Subsystem: Cyanoamino acid metabolism

- Glycerol [cytosol] <-> Glycerol [extracellular space]. glycerol transport in/out via diffusion reversible, encoded by FTRAC_RS18785.
Subsystem: glycerol degradation I

- Glycerol-3-phosphate + strcoa -> CoA + 1-octadecanoyl-sn-glycerol 3-phosphate in the cytosol. acyl-CoA:sn-glycerol-3-phosphate 1-O-acyltransferase (EC 2.3.1.15), encoded by FTRAC_RS18750.
Subsystem: superpathway of phospholipid biosynthesis I (bacteria)

- Sedoheptulose 1,7-bisphosphate <-> Glycerone-phosphate + D-Erythrose4-phosphate in the cytosol. Sedoheptulose 1,7-bisphosphate D-glyceraldehyde-3-phosphate-lyase (EC 4.1.2.-, 4.1.2.13), encoded by FTRAC_RS03660 or FTRAC_RS10320.
- D-fructose-6-phosphate + Glyceraldehyde3-phosphate <-> D-Xylulose5-phosphate + D-Erythrose4-phosphate in the cytosol. D-Fructose 6-phosphate:D-glyceraldehyde-3-phosphate glycolaldehyde transferase (EC 2.2.1.1), encoded by FTRAC_RS04945 or FTRAC_RS04935.
Subsystem: Carbon fixation in photosynthetic organisms

- APS + trdrd -> AMP + H+ + Sulfite + trdox in the cytosol. AMP,sulfite:thioredoxin-disulfide oxidoreductase(adenosine-5'-phosphosulfate-forming) (EC 1.8.4.10), encoded by FTRAC_RS05060 and FTRAC_RS14945.
- 3-phosphoadenylylsulfate + trdrd -> Adenosine 3-5-bisphosphate + H+ + Sulfite + trdox in the cytosol. adenosine 3',5'-bisphosphate,sulfite:oxidized-thioredoxin oxidoreductase (3'-phosphoadenosine-5'-phosphosulfate -forming) (EC 1.8.4.8), encoded by FTRAC_RS05060 and FTRAC_RS14945.
Subsystem: Sulfur metabolism

- ATP + D-Tagatose 6-phosphate <-> ADP + H+ + D-Tagatose 1,6-biphosphate in the cytosol. ATP:D-tagatose-6-phosphate 1-phosphotransferase (EC 2.7.1.11, 2.7.1.144, 2.7.1.56), encoded by FTRAC_RS04530 and FTRAC_RS15420.
- UDP-glucose <-> UDP-galactose in the cytosol. UDPglucose 4-epimerase (EC 5.1.3.2), encoded by FTRAC_RS05075 and FTRAC_RS07325 and FTRAC_RS08295 and FTRAC_RS10405 and FTRAC_RS18915.
Subsystem: Galactose metabolism

- 2 H+ + 2 O2- -> O2 + H2O2 in the cytosol. Superoxide:superoxide oxidoreductase (EC 1.15.1.1), encoded by FTRAC_RS14895.
Subsystem: superoxide radicals degradation

- H2O + GTP -> Formate + H+ + 7,8-Dihydroneopterin 3'-triphosphate in the cytosol. GTP 7,8-8,9-dihydrolase (EC 3.5.4.16), encoded by FTRAC_RS03360.
- 1-4-Dihydroxy-2-naphthoate + Farnesylfarnesylgeraniol -> CO2 + PPi + 2-Demethylmenaquinol 8 in the cytosol. 1,4-dihydroxy-2-naphthoate octaprenyltransferase (EC 2.5.1.74), no gene assigned.
Subsystem: superpathway of chorismate metabolism

- H2O + NAD + 5-Carboxymethyl-2-hydroxymuconic semialdehyde -> NADH + 2 H+ + 5-Carboxymethyl-2-hydroxymuconate in the cytosol. 5-carboxymethyl-2-hydroxymuconic-semialdehyde:NAD+ oxidoreductase (EC 1.1.1.312, 1.2.1.45, 1.2.1.60), encoded by FTRAC_RS14145.
- H+ + L-Tyrosine -> CO2 + Tyramine in the cytosol. L-tyrosine carboxy-lyase (tyramine-forming) (EC 4.1.1.25, 4.1.1.28), encoded by FTRAC_RS09985.
Subsystem: Tyrosine metabolism

- Fumarate + Menaquinol 8 <-> Succinate + Menaquinone 8 in the cytosol. fumarate reductase (EC 1.3.99.1), encoded by FTRAC_RS16245 or (FTRAC_RS16245 and FTRAC_RS16250).
- Fumarate + 2-Demethylmenaquinol 8 <-> Succinate + 2-Demethylmenaquinone 8 in the cytosol. fumarate reductase (EC 1.3.99.1), encoded by FTRAC_RS16245 or (FTRAC_RS16250 and FTRAC_RS16245).
Subsystem: Citric Acid Cycle

- Isopentenyldiphosphate + Farnesyldiphosphate -> PPi + H+ + trans,trans,cis-Geranylgeranyl diphosphate in the cytosol. Farnesyl diphosphate:Isopentenyl diphosphate farnesyl cistransferase (EC 2.5.1.-), encoded by FTRAC_RS08915.
Subsystem: rubber biosynthesis

- 3 H+ + kdo2-lipid a + ADP-L-glycero-D-manno-heptose -> ADP + heptosyl-kdo2-lipidA in the cytosol. heptosyltransferase I (LPS core synthesis) (EC 2.4.-.-), no gene assigned.
- ADP-L-glycero-D-manno-heptose + heptosyl-kdo2-lipidA <-> ADP + heptosyl-heptosyl-kdo2-lipidA in the cytosol. heptosyltransferase II (LPS core synthesis) (EC 2.-.-.-), encoded by FTRAC_RS03990.
Subsystem: Lipid A-core biosynthesis (E. coli K-12)

- NADH + H+ + (2E)-Hexadecenoyl-CoA -> NAD + Palmitoyl-CoA in the cytosol. acyl-CoA dehydrogenase (hexadecanoyl-CoA), encoded by FTRAC_RS08445 and FTRAC_RS12035.
Subsystem: Lipids

- NADH + H+ + Butanal <-> NAD + n-Butanol in the cytosol. rxn02527 (EC 1.1.1.-), encoded by FTRAC_RS02520.
- ATP + CoA + Acetoacetate -> PPi + AMP + H+ + Acetoacetyl-CoA in the cytosol. Acetoacetate:CoA ligase (AMP-forming) (EC 6.2.1.16), encoded by FTRAC_RS12635 and FTRAC_RS04560 and FTRAC_RS08175 and FTRAC_RS18155.
Subsystem: Butanoate metabolism

- ADP [cytosol] + Phosphate [cytosol] + 4 H+ [extracellular space] <-> H2O [cytosol] + ATP [cytosol] + 3 H+ [cytosol]. F(1)-ATPase (EC 3.6.3.14, 7.1.2.2), encoded by FTRAC_RS12855 and FTRAC_RS12850 and FTRAC_RS12845 and FTRAC_RS13235 and FTRAC_RS13240 and FTRAC_RS12825.
Subsystem: ATP biosynthesis

- S-Adenosyl-L-methionine + UroporphyrinogenIII <-> S-Adenosyl-homocysteine + H+ + Precorrin 1 in the cytosol. S-adenosyl-L-methionine:uroporphyrinogen-III C-methyltransferase (EC 2.1.1.107), encoded by FTRAC_RS14935.
- S-Adenosyl-L-methionine + Precorrin 1 <-> S-Adenosyl-homocysteine + Precorrin 2 in the cytosol. S-adenosyl-L-methionine:precorrin-1 C-methyltransferase (EC 2.1.1.107), encoded by FTRAC_RS14935.
Subsystem: adenosylcobalamin biosynthesis II (aerobic)

- L-Alanine <-> D-Alanine in the cytosol. alanine racemase (EC 5.1.1.1), encoded by FTRAC_RS03280 and FTRAC_RS12100 and FTRAC_RS16275.
- ATP + 2 D-Alanine -> ADP + Phosphate + H+ + Ala-Ala in the cytosol. D-AlanineD-Alanine ligase (ADP-forming) (EC 6.3.2.4), no gene assigned.
Subsystem: D-Alanine metabolism

- NADH + H+ + Ubiquinone-8 -> NAD + Ubiquinol-8 in the cytosol. dihydronicotinamide adenine dinucleotide-coenzyme Q reductase (EC 1.6.5.2, 1.6.5.3, 1.6.5.9), encoded by FTRAC_RS12735 or FTRAC_RS16945.
- Succinate + Ubiquinone-8 <-> Fumarate + Ubiquinol-8 in the cytosol. fumarate reductase complex (i.e. FRD, involved in anaerobic respiration, repressed in aerobic respiration) (EC 1.3.5.1, 1.3.99.1), encoded by FTRAC_RS16245 or (FTRAC_RS16250 and FTRAC_RS16245).
Subsystem: aerobic respiration I (cytochrome c)

- HMG-CoA <-> Acetyl-CoA + Acetoacetate in the cytosol. (S)-3-hydroxy-3-methylglutaryl-CoA acetoacetate-lyase (acetyl-CoA-forming) (EC 4.1.3.4), encoded by FTRAC_RS04515.
- Succinyl-CoA + Acetoacetate <-> Succinate + Acetoacetyl-CoA in the cytosol. succinyl-CoA:acetoacetate CoA-transferase (EC 2.8.3.5), encoded by FTRAC_RS03925 or FTRAC_RS03920.
Subsystem: Synthesis and degradation of ketone bodies

- UDP-N-acetylglucosamine + Undecaprenylphosphate <-> UMP + Undecaprenyl diphospho N-acetyl-glucosamine in the cytosol. UDP-N-acetyl-D-glucosamine:undecaprenyl-phosphate N-acetyl-D-glucosamine phosphotransferase (EC 2.7.8.33), encoded by FTRAC_RS13270.
Subsystem: enterobacterial common antigen biosynthesis

- Phosphate [extracellular space] + 3 Na+ [extracellular space] <-> Phosphate [cytosol] + 3 Na+ [cytosol]. phosphate transport in/out via three Na+ symporter (EC 2.A.58.-.-), encoded by FTRAC_RS08785.
- Ca2+ [extracellular space] + H+ [cytosol] -> Ca2+ [cytosol] + H+ [extracellular space]. calcium transport in/out via proton antiporter (EC 2.A.19.-.-), no gene assigned.
Subsystem: Transport, extracellular

- NADH + H+ + (2E)-Hexenoyl-CoA -> NAD + Hexanoyl-CoA in the cytosol. trans-2-hexenoyl-CoA  reductase (NAD+) (EC 1.3.1.44), encoded by FTRAC_RS08445 and FTRAC_RS12035.
Subsystem: pyruvate fermentation to hexanol (engineered)

- ATP + CoA + ocdca -> PPi + AMP + H+ + strcoa in the cytosol. acyl-coenzyme A ligase (EC 6.2.1.3), encoded by FTRAC_RS12635 and FTRAC_RS04560 and FTRAC_RS08175 and FTRAC_RS18155.
- ATP + CoA + Myristic acid -> PPi + AMP + H+ + Myristoyl-CoA in the cytosol. acyl-coenzyme A ligase (EC 6.2.1.3), encoded by FTRAC_RS12635 and FTRAC_RS04560 and FTRAC_RS08175 and FTRAC_RS18155.
Subsystem: long-chain fatty acid activation

- Succinate + H+ + Cystathionine <-> L-Cysteine + O-Succinyl-L-homoserine in the cytosol. O-Succinyl-L-homoserine succinate-lyase (adding cysteine) (EC 2.5.1.48), encoded by FTRAC_RS00505.
Subsystem: Methionine and cysteine metabolism

- NAD + 3-Hydroxyisobutyrate <-> NADH + H+ + 3-Oxo-2-methylpropanoate in the cytosol. 3-Hydroxy-2-methylpropanoate:NAD+ oxidoreductase (EC 1.1.1.31), encoded by FTRAC_RS08460.
- NAD + 2-Isopropylmalate -> NADH + CO2 + 4MOP in the cytosol. 3-isopropylmalate dehydrogenase, no gene assigned.
Subsystem: Valine, leucine, and isoleucine metabolism

- Fumarate + FADH2 -> FAD + Succinate + H+ in the cytosol. Succinate:(acceptor) oxidoreductase (EC 1.3.99.1), encoded by FTRAC_RS16245 and FTRAC_RS16250.
Subsystem: Carbon fixation pathways in prokaryotes

- NADP + L-Lyxitol <-> NADPH + H+ + L-Arabinose in the cytosol. L-Arabitol:NADP+ 1-oxidoreductase (EC 1.1.1.21), encoded by FTRAC_RS18400.
Subsystem: Pentose and glucuronate interconversions

- NAD + CoA + 2-Oxoglutarate <-> NADH + CO2 + Succinyl-CoA in the cytosol. 2-Oxoglutarate dehydrogenase complex (EC 1.2.1.M9, 1.2.4.2, 1.8.1.4), encoded by FTRAC_RS08700 or FTRAC_RS08710 or FTRAC_RS08705.
Subsystem: superpathway of cytosolic glycolysis (plants), pyruvate dehydrogenase and TCA cycle

- H+ [extracellular space] + K+ [cytosol] <-> H+ [cytosol] + K+ [extracellular space]. potassium transport out via proton antiport (EC 2.A.37.-.-), encoded by (FTRAC_RS08855 and FTRAC_RS08860) or FTRAC_RS12680.
Subsystem: Channel-type facilitator

- UDP-glucose + D-glucose-6-phosphate <-> UDP + Trehalose 6-phosphate in the cytosol. UDPglucose:D-glucose-6-phosphate 1-alpha-D-glucosyltransferase (EC 2.4.1.15), encoded by FTRAC_RS12600.
Subsystem: trehalose biosynthesis I

- AMP + Triphosphate <-> ADP + PPi in the cytosol. adenylate kinase (Inorganic triphosphate), encoded by FTRAC_RS09715.
Subsystem: Nucleotide Metabolism

- H2O + 4-Nitrophenyl phosphate -> Phosphate + PNP in the cytosol. 4-Nitrophenyl phosphate phosphohydrolase (EC 3.1.3.1, 3.1.3.2, 3.1.3.41), encoded by FTRAC_RS19280 and FTRAC_RS15340.
Subsystem: Aminobenzoate degradation

- S-Dihydroorotate + Ubiquinone-8 -> Orotate + Ubiquinol-8 in the cytosol. (S)-dihydroorotate:quinone oxidoreductase (EC 1.3.3.1, 1.3.5.2), encoded by FTRAC_RS07430.
Subsystem: superpathway of histidine, purine, and pyrimidine biosynthesis

- K+ [extracellular space] <-> K+ [cytosol]. Potassium uptake (EC 1.A.1.-.-), encoded by FTRAC_RS00885 and FTRAC_RS18760 and FTRAC_RS02655 and FTRAC_RS03520 and FTRAC_RS05925 and FTRAC_RS17800.
Subsystem: Transport, Outer Membrane Porin

- ATP + Sedoheptulose7-phosphate <-> ADP + H+ + Sedoheptulose 1,7-bisphosphate in the cytosol. ATP:Sedoheptulose 7-phosphate 1-phosphotransferase (EC 2.7.1.11), encoded by FTRAC_RS04530 and FTRAC_RS15420.
Subsystem: sedoheptulose bisphosphate bypass

- S-Adenosyl-L-methionine + trans-Aconitate <-> S-Adenosyl-homocysteine + (E)-3-(Methoxycarbonyl)pent-2-enedioate in the cytosol. S-adenosyl-L-methionine:(E)-prop-1-ene-1,2,3-tricarboxylate 2'-O-methyltransferase (EC 2.1.1.144), encoded by FTRAC_RS13450.
Subsystem: Alternate Carbon

- ATP + CoA + octadecenoate -> PPi + AMP + Octadecenoyl-CoA in the cytosol. fatty-acid--CoA ligase (octadecenoate), encoded by FTRAC_RS12635 and FTRAC_RS04560 and FTRAC_RS08175 and FTRAC_RS18155.
Subsystem: Fatty acid activation

- NADPH + NH3 + 2 H+ + tetrahydrodipicolinate -> NADP + meso-2,6-Diaminopimelate in the cytosol. diaminopimelate dehydrogenase, no gene assigned.
Subsystem: Threonine and Lysine Metabolism

- H2O + NADP + p-Hydroxybenzaldehyde -> NADPH + 2 H+ + 4-Hydroxybenzoate in the cytosol. 4-Hydroxybenzaldehyde:NADP+ oxidoreductase (EC 1.2.1.7), no gene assigned.
Subsystem: Toluene degradation

- 15 NADPH + Acetyl-CoA + 22 H+ + 8 Malonyl-CoA -> 7 H2O + 15 NADP + 9 CoA + 8 CO2 + octadecenoate in the cytosol. b-ketoacyl synthetase (n-C18:1), no gene assigned.
Subsystem: Fatty acid synthesis

- Glycolate + Ubiquinone-8 -> Glyoxalate + Ubiquinol-8 in the cytosol. Glycolate oxidase, no gene assigned.
- 2 H+ + UMP + N-Acetyl-D-glucosamine1-phosphate -> H2O + UDP-N-acetylglucosamine in the cytosol. UDP-N-acetyl-D-glucosamine pyrophosphohydrolase (periplasm) (EC 3.6.1.45), no gene assigned.
Subsystem: Alternate Carbon Metabolism

- Isopentenyldiphosphate + all-trans-Hexaprenyl diphosphate -> PPi + H+ + all-trans-Heptaprenyl diphosphate in the cytosol. trans-hexaprenyltranstransferase (EC 2.5.1.-, 2.5.1.30), no gene assigned.
Subsystem: Teichoic acid biosynthesis

- Pyruvate + L-Aspartate4-semialdehyde -> 2 H2O + H+ + Dihydrodipicolinate in the cytosol. L-Aspartate-4-semialdehyde hydro-lyase (adding pyruvate and cyclizing) (EC 4.2.1.52), no gene assigned.
Subsystem: L-lysine biosynthesis I